A KEGG organism pathway
Organism: Granulibacter bethesdensis CGDNIH1 (Prokaryotes > Bacteria > Alphaproteobacteria > Granulibacter)
The steps and any description are KEGG's general ones. This genome's genes are matched to them by orthology.

[Reactions]
  L-Methionine => S-Adenosyl-L-methionine. Orthophosphate + Diphosphate + S-Adenosyl-L-methionine <=> ATP + L-Methionine + H2O (R00177, EC 2.5.1.6). Catalysed by S-adenosylmethionine synthetase: GbCGDNIH1_2399.
  3-Dehydroshikimate => 3,5-Dehydroshikimate. 3-Dehydroshikimate + NADP+ <=> 3,5-Dehydroshikimate + NADPH + H+ (R12885, EC 1.1.1.25). Catalysed by shikimate dehydrogenase: GbCGDNIH1_2144.

Name of this pathway: Biosynthesis of various plant secondary metabolites - Granulibacter bethesdensis CGDNIH1
KEGG pathway gbe00999
Class: Metabolism > Biosynthesis of other secondary metabolites
